Path2Models BMID000000141256: genome-scale metabolic model of Burkholderia sp. CCGE1001
Generated automatically from KEGG and MetaCyc with the SuBliMinaL Toolbox for the Path2Models project (PMID 24180668). The file also holds 2164 placeholder transport steps without genes, one for each metabolite, which are not listed.

The model has 2271 reactions, 4263 metabolites and 2326 genes. Metabolites by compartment: intracellular 2115, extracellular 2115, biomass 33.
The model assigns no subsystems; reactions are grouped by the KEGG pathway of their KEGG reaction, so a group may be only a fragment of its pathway. Arrows are two-way because the pipeline did not curate directions.

Subsystems (reactions, genes):
- Reactions with no subsystem: 819, 761
- Purine metabolism: 101, 142
- Arginine and proline metabolism: 67, 144
- Pyrimidine metabolism: 62, 78
- Porphyrin and chlorophyll metabolism: 55, 70
- Glycine, serine and threonine metabolism: 48, 94
- Pyruvate metabolism: 47, 115
- Glycolysis / Gluconeogenesis: 41, 105
- Methane metabolism: 40, 95
- Glyoxylate and dicarboxylate metabolism: 39, 92
- Cysteine and methionine metabolism: 36, 44
- Pentose phosphate pathway: 35, 76
- Amino sugar and nucleotide sugar metabolism: 34, 59
- Fatty acid degradation: 33, 86
- Alanine, aspartate and glutamate metabolism: 33, 71
- Carbon fixation pathways in prokaryotes: 31, 103
- Phenylalanine, tyrosine and tryptophan biosynthesis: 31, 50
- Fatty acid biosynthesis: 30, 27
- Benzoate degradation: 30, 124
- Aminobenzoate degradation: 30, 49
- Phenylalanine metabolism: 29, 102
- Valine, leucine and isoleucine degradation: 28, 54
- Butanoate metabolism: 28, 89
- Glycerophospholipid metabolism: 27, 38
- Folate biosynthesis: 27, 25
- Aminoacyl-tRNA biosynthesis: 27, 54
- Citrate cycle (TCA cycle): 26, 44
- Tryptophan metabolism: 26, 72
- Ubiquinone and other terpenoid-quinone biosynthesis: 26, 33
- Starch and sucrose metabolism: 25, 45
- Fatty acid elongation: 25, 41
- One carbon pool by folate: 25, 27
- Propanoate metabolism: 24, 40
- Valine, leucine and isoleucine biosynthesis: 24, 39
- Vitamin B6 metabolism: 24, 20
- Carbon fixation in photosynthetic organisms: 23, 52
- Pantothenate and CoA biosynthesis: 23, 55
- Fructose and mannose metabolism: 22, 39
- Tyrosine metabolism: 22, 58
- Nitrogen metabolism: 20, 40
- Xylene degradation: 20, 49
- Nicotinate and nicotinamide metabolism: 20, 42
- Histidine metabolism: 19, 48
- Lipopolysaccharide biosynthesis: 18, 23
- Glutathione metabolism: 17, 52
- Terpenoid backbone biosynthesis: 17, 26
- Lysine biosynthesis: 17, 38
- Toluene degradation: 17, 36
- Biotin metabolism: 16, 27
- Inositol phosphate metabolism: 15, 23
- Peptidoglycan biosynthesis: 15, 21
- Chlorocyclohexane and chlorobenzene degradation: 15, 26
- beta-Alanine metabolism: 14, 33
- Fluorobenzoate degradation: 14, 12
- Galactose metabolism: 13, 20
- Pentose and glucuronate interconversions: 13, 35
- Ascorbate and aldarate metabolism: 13, 35
- Lysine degradation: 13, 55
- Sulfur metabolism: 13, 20
- Riboflavin metabolism: 13, 24
- Glycerolipid metabolism: 11, 24
- Chloroalkane and chloroalkene degradation: 11, 31
- Thiamine metabolism: 11, 12
- alpha-Linolenic acid metabolism: 10, 30
- Biosynthesis of unsaturated fatty acids: 9, 25
- Styrene degradation: 9, 26
- Dioxin degradation: 9, 48
- Selenocompound metabolism: 9, 16
- Streptomycin biosynthesis: 9, 22
- Furfural degradation: 8, 9
- Cyanoamino acid metabolism: 7, 13
- Taurine and hypotaurine metabolism: 7, 23
- D-Glutamine and D-glutamate metabolism: 7, 23
- Phosphonate and phosphinate metabolism: 7, 13
- Steroid degradation: 7, 4
- Carotenoid biosynthesis: 6, 8
- Geraniol degradation: 5, 14
- C5-Branched dibasic acid metabolism: 5, 14
- Tropane, piperidine and pyridine alkaloid biosynthesis: 5, 7
- Limonene and pinene degradation: 5, 14
- Sesquiterpenoid and triterpenoid biosynthesis: 5, 5
- Synthesis and degradation of ketone bodies: 4, 13
- Atrazine degradation: 4, 10
- Caprolactam degradation: 4, 17
- Bisphenol degradation: 4, 2
- Polyketide sugar unit biosynthesis: 4, 14
- Arachidonic acid metabolism: 4, 8
- Lipoic acid metabolism: 4, 2
- Glucosinolate biosynthesis: 3, 3
- D-Arginine and D-ornithine metabolism: 3, 1
- D-Alanine metabolism: 3, 5
- Butirosin and neomycin biosynthesis: 3, 10
- Steroid biosynthesis: 3, 3
- Retinol metabolism: 3, 6
- Novobiocin biosynthesis: 2, 8
- Isoquinoline alkaloid biosynthesis: 2, 6
- Polycyclic aromatic hydrocarbon degradation: 2, 6
- Naphthalene degradation: 2, 5
- Ethylbenzene degradation: 2, 5
- Ether lipid metabolism: 2, 5
- Sphingolipid metabolism: 2, 2
- Phenylpropanoid biosynthesis: 2, 2
- Benzoxazinoid biosynthesis: 1, 3
- Biosynthesis of vancomycin group antibiotics: 1, 3
- Tetracycline biosynthesis: 1, 4
- Aflatoxin biosynthesis: 1, 4
- Biosynthesis of type II polyketide products: 1, 6
- Zeatin biosynthesis: 1, 1
- N-Glycan biosynthesis: 1, 1
- Penicillin and cephalosporin biosynthesis: 1, 3
- Stilbenoid, diarylheptanoid and gingerol biosynthesis: 1, 2
- Biosynthesis of ansamycins: 1, 8
- Nitrotoluene degradation: 1, 2
- Drug metabolism - other enzymes: 1, 1
- Linoleic acid metabolism: 1, 3

Biomass reaction BIOMASS_REACTION: glycine + L-tyrosine zwitterion + L-aspartate(1-) + L-lysinium(1+) + L-threonine zwitterion + L-isoleucine zwitterion + L-leucine zwitterion + L-valine zwitterion + L-argininium(1+) + L-asparagine zwitterion + glutamate(1-) + L-glutamine zwitterion + L-proline + L-histidine zwitterion + L-alanine zwitterion + L-serine + L-cysteine zwitterion + L-methionine zwitterion + L-phenylalanine + L-tryptophan zwitterion + AMP + GMP(3-) + CMP + UMP(2-) + dAMP + dGMP(2-) + dCMP(2-) + dTMP + glycogen + ATP => ADP + phosphate + biomass